Folate Metabolism in Clostridium leptum DSM 753
Subsystem of EMBL GEMs Clostridium leptum DSM 753, a genome-scale metabolic model of Clostridium leptum DSM 753. It holds 7 reactions and 5 genes.
The model file names no subsystems; reactions are grouped by the subsystem or pathway that their identifiers have in BiGG, VMH, KEGG or MetaCyc, so a group may be only a fragment of its pathway.

reaction | equation | compartment | EC | gene rule | PMID
Formate-tetrahydrofolate ligase | ATP + Formate + 5,6,7,8-Tetrahydrofolate → 10-Formyltetrahydrofolate + ADP + Phosphate | cytosol | 6.3.4.3 | WP_003531868.1 or WP_044929132.1 | -
Methenyltetrahydrofolate cyclohydrolase | H2O + 5,10-Methenyltetrahydrofolate ⇌ 10-Formyltetrahydrofolate + H+ | cytosol | 3.5.4.9 | WP_003531868.1 | -
Glycolaldehyde dehydrogenase | Glycolaldehyde + H2O + NAD+ → Glycolate + 2 H+ + NADH | cytosol | 1.2.1.21 | - | -
2-amino-4-hydroxy-6-hydroxymethyldihydropteridine diphosphokinase | ATP + 2 Amino 4 hydroxy 6 hydroxymethyl 7 8 dihydropteridine → AMP + H+ + 2 Amino 4 hydroxy 6 hydroxymethyl 7 8 dihydropteridine diphosphate | cytosol | - | WP_003532376.1 | -
Dihydropteroate synthase | 4-Aminobenzoate + 2 Amino 4 hydroxy 6 hydroxymethyl 7 8 dihydropteridine diphosphate → Dihydropteroate + Diphosphate | cytosol | 2.5.1.15 | WP_003532375.1 | -
Methylenetetrahydrofolate dehydrogenase (NADP) | 5,10-Methylenetetrahydrofolate + NADP+ ⇌ 5,10-Methenyltetrahydrofolate + NADPH | cytosol | 1.5.1.5 | WP_003531868.1 | -
5 10 methylenetetrahydrofolatereductase  NADPH | 2 H+ + 5,10-Methylenetetrahydrofolate + NADPH → 5-Methyltetrahydrofolate + NADP+ | cytosol | 1.5.1.20 | WP_003527756.1 | -